Cardiolipin Biosynthesis CL(10:0/10:0/10:0/i-12:0) (SMP0175296, PW176988)

Organism: Homo sapiens
Category: Metabolite Pathway / Metabolic

Description
Cardiolipin (CL) is an important component of the inner mitochondrial membrane where it constitutes about 20% of the total lipid composition. It is essential for the optimal function of numerous enzymes that are involved in mitochondrial energy metabolism (Wikipedia). Cardiolipin biosynthesis occurs mainly in the mitochondria, but there also exists an alternative synthesis route for CDP-diacylglycerol that takes place in the endoplasmic reticulum. This second route may supplement this pathway. All membrane-localized enzymes are coloured dark green in the image. First, dihydroxyacetone phosphate (or glycerone phosphate) from glycolysis is used by the cytosolic enzyme glycerol-3-phosphate dehydrogenase [NAD(+)] to synthesize sn-glycerol 3-phosphate. Second, the mitochondrial outer membrane enzyme glycerol-3-phosphate acyltransferase esterifies an acyl-group to the sn-1 position of sn-glycerol 3-phosphate to form 1-acyl-sn-glycerol 3-phosphate (lysophosphatidic acid or LPA). Third, the enzyme 1-acyl-sn-glycerol-3-phosphate acyltransferase converts LPA into phosphatidic acid (PA or 1,2-diacyl-sn-glycerol 3-phosphate) by esterifying an acyl-group to the sn-2 position of the glycerol backbone. PA is then transferred to the inner mitochondrial membrane to continue cardiolipin synthesis. Fourth, magnesium-dependent phosphatidate cytidylyltransferase catalyzes the conversion of PA into CDP-diacylglycerol. Fifth, CDP-diacylglycerol--glycerol-3-phosphate 3-phosphatidyltransferase synthesizes phosphatidylglycerophosphate (PGP). Sixth, phosphatidylglycerophosphatase and protein-tyrosine phosphatase dephosphorylates PGP to form phosphatidylglycerol (PG). Last, cardiolipin synthase catalyzes the synthesis of cardiolipin by transferring a phosphatidyl group from a second CDP-diacylglycerol to PG. It requires a divalent metal cation cofactor.

Proteins
Glycerol-3-phosphate dehydrogenase [NAD(+)], cytoplasmic (GPD1, P21695); 1-Acyl-sn-glycerol-3-phosphate acyltransferase epsilon (AGPAT5, Q9NUQ2); Phosphatidate cytidylyltransferase 2 (CDS2, O95674); CDP-diacylglycerol--glycerol-3-phosphate 3-phosphatidyltransferase, mitochondrial (PGS1, Q32NB8); Phosphatidylglycerophosphatase and protein-tyrosine phosphatase 1 (PTPMT1, Q8WUK0); Cardiolipin synthase (CRLS1, Q9UJA2); Glycerol-3-phosphate acyltransferase

Genes in the diagram
GPAM

Metabolites
CDP-DG(10:0/10:0); Coenzyme A; Cytidine monophosphate; Cytidine triphosphate; Decanoyl-CoA; Dihydroxyacetone phosphate; Glycerol 3-phosphate; Hydrogen Ion; LysoPA(10:0/0:0); NAD; NADH; PA(10:0/10:0); PG(16:0/16:0); PGP(10:0/10:0); Phosphate; Pyrophosphate; Water

Reactions among these elements
1. Dihydroxyacetone phosphate + NADH => Glycerol 3-phosphate + NAD; enzyme: Glycerol-3-phosphate dehydrogenase [NAD(+)], cytoplasmic (GPD1)
2. Decanoyl-CoA + Glycerol 3-phosphate => Coenzyme A + LysoPA(10:0/0:0); enzyme: Glycerol-3-phosphate acyltransferase (GPAM), glycerol-3-phosphate acyltransferase
3. LysoPA(10:0/0:0) + Decanoyl-CoA => Coenzyme A + PA(10:0/10:0); enzyme: 1-Acyl-sn-glycerol-3-phosphate acyltransferase epsilon

References
PMID 16678169, PMID 21173190, PMID 22409430, PMID 18238778, PMID 16460752, PMID 24549054, PMID 7772607, PMID 14702039, PMID 17974005